Path2Models BMID000000142250: Toluene degradation
Organism: Escherichia coli O55:H7 str. RM12579
4 reactions and 5 genes.
The model assigns no subsystems; reactions are grouped by the KEGG pathway of their KEGG reaction, so a group may be only a fragment of its pathway. Arrows are two-way because the pipeline did not curate directions.

- H2O + 3-Chloro-2-methyldienelactone <-> H(+) + 3-chloro-2-methyl-maleylacetate in the intracellular. dienelactone hydrolase (EC 3.1.1.45), encoded by ECO55CA74_17750 or ECO55CA74_22195. KEGG R09220.
- H2O + 2-chloro-5-methyl-dienelactone <-> H(+) + 2-chloro-5-methyl-maleylacetate in the intracellular. dienelactone hydrolase (EC 3.1.1.-, 3.1.1.45), encoded by ECO55CA74_17750 or ECO55CA74_22195. KEGG R09222.
- H2O + 3-phenylphenol + NADP(+) <-> H(+) + dioxygen + NADPH + toluene in the intracellular. Toluene,NADPH:oxogen oxidoreductase (3-hydroxylating) (EC 1.14.13.-), encoded by ECO55CA74_04400. KEGG R03562.
- H(+) + NADH(2-) + dioxygen + toluene <-> toluene-cis-1,2-dihydrodiol + NAD(+) in the intracellular. toluene,NADH:oxygen oxidoreductase (1,2-hydroxylating) (EC 1.14.12.11), encoded by ECO55CA74_15195 or ECO55CA74_15205. KEGG R03559.